Cardiolipin Biosynthesis CL(18:0/20:4(5Z,8Z,11Z,14Z)/14:0/20:2(11Z,14Z)) (SMP0213240)

Organism: Homo sapiens
Category: Metabolite Pathway / Metabolic

Summary:
Cardiolipin (CL) is an important component of the inner mitochondrial membrane where it constitutes about 20% of the total lipid composition. It is essential for the optimal function of numerous enzymes that are involved in mitochondrial energy metabolism (Wikipedia). Cardiolipin biosynthesis occurs mainly in the mitochondria, but there also exists an alternative synthesis route for CDP-diacylglycerol that takes place in the endoplasmic reticulum. This second route may supplement this pathway. All membrane-localized enzymes are coloured dark green in the image. First, dihydroxyacetone phosphate (or glycerone phosphate) from glycolysis is used by the cytosolic enzyme glycerol-3-phosphate dehydrogenase [NAD(+)] to synthesize sn-glycerol 3-phosphate. Second, the mitochondrial outer membrane enzyme glycerol-3-phosphate acyltransferase esterifies an acyl-group to the sn-1 position of sn-glycerol 3-phosphate to form 1-acyl-sn-glycerol 3-phosphate (lysophosphatidic acid or LPA). Third, the enzyme 1-acyl-sn-glycerol-3-phosphate acyltransferase converts LPA into phosphatidic acid (PA or 1,2-diacyl-sn-glycerol 3-phosphate) by esterifying an acyl-group to the sn-2 position of the glycerol backbone. PA is then transferred to the inner mitochondrial membrane to continue cardiolipin synthesis. Fourth, magnesium-dependent phosphatidate cytidylyltransferase catalyzes the conversion of PA into CDP-diacylglycerol. Fifth, CDP-diacylglycerol--glycerol-3-phosphate 3-phosphatidyltransferase synthesizes phosphatidylglycerophosphate (PGP). Sixth, phosphatidylglycerophosphatase and protein-tyrosine phosphatase dephosphorylates PGP to form phosphatidylglycerol (PG). Last, cardiolipin synthase catalyzes the synthesis of cardiolipin by transferring a phosphatidyl group from a second CDP-diacylglycerol to PG. It requires a divalent metal cation cofactor.